Cecum.out.p_ctg.gfa.seq.fa.len.circular.fa.152 (ParkinsonLab/ChickenGIT_modeling): (R)-cysteate degradation
Organism: an organism or community that the file does not name
7 reactions and 3 genes.

1. L-Aspartate:2-oxoglutarate aminotransferase (rxn00260_c0), EC 2.6.1.1
   2-Oxoglutarate + L-Aspartate <=> Oxaloacetate + L-Glutamate  (cytosol)
   Genes: Cecum_out_p_ctg_gfa_seq_fa_len_circular__1404092_1403028 or Cecum_out_p_ctg_gfa_seq_fa_len_circular__1737366_1738523 or Cecum_out_p_ctg_gfa_seq_fa_len_circular__1823697_1824890
   KEGG R00355; MetaNetX MNXR96079

2. L-Phenylalanine:2-oxoglutarate aminotransferase (rxn00493_c0), EC 2.6.1.1, 2.6.1.57, 2.6.1.27
   2-Oxoglutarate + L-Phenylalanine <=> L-Glutamate + Phenylpyruvate  (cytosol)
   Genes: Cecum_out_p_ctg_gfa_seq_fa_len_circular__1404092_1403028 or Cecum_out_p_ctg_gfa_seq_fa_len_circular__1737366_1738523 or Cecum_out_p_ctg_gfa_seq_fa_len_circular__1823697_1824890
   MetaNetX MNXR102631

3. L-Tyrosine:2-oxoglutarate aminotransferase (rxn00527_c0), EC 2.6.1.1
   2-Oxoglutarate + L-Tyrosine <=> L-Glutamate + p-hydroxyphenylpyruvate  (cytosol)
   Genes: Cecum_out_p_ctg_gfa_seq_fa_len_circular__1404092_1403028 or Cecum_out_p_ctg_gfa_seq_fa_len_circular__1737366_1738523 or Cecum_out_p_ctg_gfa_seq_fa_len_circular__1823697_1824890
   KEGG R00734; MetaNetX MNXR105000

4. L-Cysteine:2-oxoglutarate aminotransferase (rxn00647_c0), EC 2.6.1.1
   2-Oxoglutarate + L-Cysteine <=> L-Glutamate + Mercaptopyruvate  (cytosol)
   Genes: Cecum_out_p_ctg_gfa_seq_fa_len_circular__1404092_1403028 or Cecum_out_p_ctg_gfa_seq_fa_len_circular__1737366_1738523 or Cecum_out_p_ctg_gfa_seq_fa_len_circular__1823697_1824890
   KEGG R00895, R00896; MetaNetX MNXR96990

5. L-Cysteate:2-oxoglutarate aminotransferase (rxn01757_c0), EC 2.6.1.1
   2-Oxoglutarate + L-Cysteate <=> L-Glutamate + 3-Sulfopyruvate  (cytosol)
   Genes: Cecum_out_p_ctg_gfa_seq_fa_len_circular__1404092_1403028 or Cecum_out_p_ctg_gfa_seq_fa_len_circular__1737366_1738523 or Cecum_out_p_ctg_gfa_seq_fa_len_circular__1823697_1824890
   KEGG R02433; MetaNetX MNXR95161

6. 3-Sulfino-L-alanine:2-oxoglutarate aminotransferase (rxn01906_c0), EC 2.6.1.1
   2-Oxoglutarate + 3-Sulfinoalanine <=> L-Glutamate + 3-Sulfinopyruvate  (cytosol)
   Genes: Cecum_out_p_ctg_gfa_seq_fa_len_circular__1404092_1403028 or Cecum_out_p_ctg_gfa_seq_fa_len_circular__1737366_1738523 or Cecum_out_p_ctg_gfa_seq_fa_len_circular__1823697_1824890
   KEGG R02619; MetaNetX MNXR107620

7. L-erythro-4-Hydroxyglutamate:2-oxoglutarate aminotransferase (rxn15507_c0), EC 2.6.1.1
   2-Oxoglutarate + (2S,4R)-2-amino-4-hydroxypentanedioate <=> L-Glutamate + (2R)-2-hydroxy-4-oxopentanedioate  (cytosol)
   Genes: Cecum_out_p_ctg_gfa_seq_fa_len_circular__1404092_1403028 or Cecum_out_p_ctg_gfa_seq_fa_len_circular__1737366_1738523 or Cecum_out_p_ctg_gfa_seq_fa_len_circular__1823697_1824890